Cardiolipin Biosynthesis CL(10:0/i-12:0/19:0/24:0) (SMP0180291, PW181983)

Organism: Homo sapiens
Category: Metabolite Pathway / Metabolic

Summary
Cardiolipin (CL) is an important component of the inner mitochondrial membrane where it constitutes about 20% of the total lipid composition. It is essential for the optimal function of numerous enzymes that are involved in mitochondrial energy metabolism (Wikipedia). Cardiolipin biosynthesis occurs mainly in the mitochondria, but there also exists an alternative synthesis route for CDP-diacylglycerol that takes place in the endoplasmic reticulum. This second route may supplement this pathway. All membrane-localized enzymes are coloured dark green in the image. First, dihydroxyacetone phosphate (or glycerone phosphate) from glycolysis is used by the cytosolic enzyme glycerol-3-phosphate dehydrogenase [NAD(+)] to synthesize sn-glycerol 3-phosphate. Second, the mitochondrial outer membrane enzyme glycerol-3-phosphate acyltransferase esterifies an acyl-group to the sn-1 position of sn-glycerol 3-phosphate to form 1-acyl-sn-glycerol 3-phosphate (lysophosphatidic acid or LPA). Third, the enzyme 1-acyl-sn-glycerol-3-phosphate acyltransferase converts LPA into phosphatidic acid (PA or 1,2-diacyl-sn-glycerol 3-phosphate) by esterifying an acyl-group to the sn-2 position of the glycerol backbone. PA is then transferred to the inner mitochondrial membrane to continue cardiolipin synthesis. Fourth, magnesium-dependent phosphatidate cytidylyltransferase catalyzes the conversion of PA into CDP-diacylglycerol. Fifth, CDP-diacylglycerol--glycerol-3-phosphate 3-phosphatidyltransferase synthesizes phosphatidylglycerophosphate (PGP). Sixth, phosphatidylglycerophosphatase and protein-tyrosine phosphatase dephosphorylates PGP to form phosphatidylglycerol (PG). Last, cardiolipin synthase catalyzes the synthesis of cardiolipin by transferring a phosphatidyl group from a second CDP-diacylglycerol to PG. It requires a divalent metal cation cofactor.

References
PMID 16678169, PMID 21173190, PMID 22409430, PMID 16460752, PMID 24549054, PMID 7772607, PMID 14702039, PMID 17974005